One subsystem of KBase model GCF_000091545.1, a genome-scale metabolic model of Thermus thermophilus HB8: 18 reactions and 21 genes.
The model file names no subsystems; reactions are grouped by the subsystem or pathway that their identifiers have in BiGG, VMH, KEGG or MetaCyc, so a group may be only a fragment of its pathway.

1. ATP:oxaloacetate carboxy-lyase (transphosphorylating;phosphoenolpyruvate-forming), EC 4.1.1.49
   ATP + Oxaloacetate => ADP + CO2 + Phosphoenolpyruvate  (cytosol)
   Genes: pckA [TTHA0278]
   KEGG R00341

2. ATP:pyruvate 2-O-phosphotransferase, EC 2.7.1.40
   ATP + Pyruvate <=> ADP + Phosphoenolpyruvate + H+  (cytosol)
   Genes: pyk [TTHA0003]
   KEGG R00200

3. 2-phospho-D-glycerate hydro-lyase (phosphoenolpyruvate-forming), EC 4.2.1.11
   2-Phospho-D-glycerate <=> H2O + Phosphoenolpyruvate  (cytosol)
   Genes: eno [TTHA0002]
   KEGG R00658

4. D-Glyceraldehyde-3-phosphate:NAD+ oxidoreductase(phosphorylating), EC 1.2.1.12, 1.2.1.59
   NAD + Phosphate + Glyceraldehyde3-phosphate <=> NADH + H+ + 1,3-Bisphospho-D-glycerate  (cytosol)
   Genes: gap [TTHA0905]
   KEGG R01061

5. ATP:3-phospho-D-glycerate 1-phosphotransferase, EC 2.7.2.3
   ATP + 3-Phosphoglycerate <=> ADP + 1,3-Bisphospho-D-glycerate  (cytosol)
   Genes: TTH_RS04670 [TTHA0906] and TTH_RS02575 [TTHA0495]
   KEGG R01512

6. 3-Phospho-D-glyceroyl phosphate phosphohydrolase, EC 3.6.1.7
   H2O + 1,3-Bisphospho-D-glycerate => Phosphate + H+ + 3-Phosphoglycerate  (cytosol)
   Genes: TTH_RS02955 [TTHA0567]
   KEGG R01515

7. 2-Phospho-D-glycerate 2,3-phosphomutase, EC 5.4.2.1, 5.4.2.11, 5.4.2.12
   2-Phospho-D-glycerate <=> 3-Phosphoglycerate  (cytosol)
   Genes: TTH_RS00610 [TTHA0116]
   KEGG R01518

8. (S)-Lactate:NAD+ oxidoreductase, EC 1.1.1.27
   NAD + L-Lactate <=> NADH + Pyruvate + H+  (cytosol)
   Genes: TTH_RS05660 [TTHA1113]
   KEGG R00703

9. pyruvate:thiamin diphosphate acetaldehydetransferase (decarboxylating), EC 1.2.4.1, 2.2.1.6, 4.1.1.1
   Pyruvate + TPP + H+ => CO2 + 2-Hydroxyethyl-ThPP  (cytosol)
   Genes: (ilvB [TTHA1213] and ilvN [TTHA1212]) or aceE [TTHA0185]
   KEGG R00014

10. 2-(alpha-Hydroxyethyl)thiamine diphosphate:lipoamide, EC 1.2.4.1
   Lipoamide + 2-Hydroxyethyl-ThPP <=> TPP + S-Acetyldihydrolipoamide  (cytosol)
   Genes: aceE [TTHA0185]
   KEGG R03270

11. acetyl-CoA:enzyme N6-(dihydrolipoyl)lysine S-acetyltransferase, EC 2.3.1.12
   Acetyl-CoA + Dihydrolipoamide <=> CoA + S-Acetyldihydrolipoamide  (cytosol)
   Genes: TTH_RS00965 [TTHA0184]
   KEGG R02569

12. D-glyceraldehyde-3-phosphate aldose-ketose-isomerase, EC 5.3.1.1
   Glyceraldehyde3-phosphate <=> Glycerone-phosphate  (cytosol)
   Genes: tpiA [TTHA0947]
   KEGG R01015

13. glycogen synthase (ADPGlc), EC 2.4.1.21
   ADPglucose + glycogen(n-1) <=> ADP + Glycogen  (cytosol)
   Genes: TTH_RS00105 [TTHA0018]

14. Ethanol:NAD+ oxidoreductase, EC 1.1.1.1, 1.1.1.71
   NAD + Ethanol <=> NADH + H+ + Acetaldehyde  (cytosol)
   Genes: TTH_RS09830 [TTHA1935] and TTH_RS02425 [TTHA0466]
   KEGG R00754

15. Acetate:CoA ligase (AMP-forming), EC 6.2.1.1
   ATP + CoA + Acetate <=> PPi + AMP + Acetyl-CoA + H+  (cytosol)
   Genes: acs [TTHA1250] and acs [TTHA1248] and TTH_RS06335 [TTHA1249]
   KEGG R00235

16. alpha-D-Glucose 1-phosphate 1,6-phosphomutase, EC 5.4.2.2, 5.4.2.5
   Glucose-1-phosphate <=> D-glucose-6-phosphate  (cytosol)
   Genes: TTH_RS01860 [TTHA0353]
   KEGG R08639

17. alpha-D-Glucose 6-phosphate ketol-isomerase, EC 5.1.3.15, 5.3.1.9
   D-glucose-6-phosphate <=> beta-D-Glucose 6-phosphate  (cytosol)
   Genes: pgi [TTHA0277]
   KEGG R02739

18. beta-D-Glucose 6-phosphate ketol-isomerase, EC 5.3.1.9
   beta-D-Glucose 6-phosphate <=> D-fructose-6-phosphate  (cytosol)
   Genes: pgi [TTHA0277]
   KEGG R03321

Subsystem: Glycolysis / Gluconeogenesis